630129.0 (lanl/friendlyNets): glycine biosynthesis II
Organism: Bifidobacterium catenulatum subsp. kashiwanohense
3 reactions.
The model file names no subsystems; reactions are grouped by the subsystem or pathway that their identifiers have in BiGG, VMH, KEGG or MetaCyc, so a group may be only a fragment of its pathway.

1. RXN-8629 (rxn25042_c0), EC 1.8.1.4
   DIHYDROLIPOYL-GCVH + NAD → PROTEIN-LIPOYLLYSINE + NADH + H+  (cytosol)

2. glycine:H-protein-lipoyllysine oxidoreductase (decarboxylating, acceptor-amino-methylating) (rxn19764_c0), EC 1.4.4.2
   Glycine + H+ + PROTEIN-LIPOYLLYSINE → CO2 + AMINOMETHYLDIHYDROLIPOYL-GCVH  (cytosol)

3. [protein]-8-S-aminomethyldihydrolipoyllysine:tetrahydrofolate aminomethyltransferase (ammonia-forming) (rxn19766_c0), EC 2.1.2.10
   AMINOMETHYLDIHYDROLIPOYL-GCVH + Tetrahydrofolate → NH3 + 5-10-Methylenetetrahydrofolate + DIHYDROLIPOYL-GCVH  (cytosol)